Ac/N-end rule pathway in an organism or community that the file does not name
Subsystem of output_orthofinder_from_ec042 (PaulineGHG/aucomana), a genome-scale metabolic model of an organism or community that the file does not name. It holds 6 reactions and 1 gene.

reaction | equation | compartment | EC | gene rule | PMID
methionine aminopeptidase | an N-terminal-L-methionyl-L-alanyl-[protein] + H2O -> an N-terminal L-alanyl-[protein] + L-methionine | cytosol | - | c0203 | -
methionine aminopeptidase | an N-terminal-L-methionyl-L-cysteinyl-[protein] + H2O -> an N-terminal L-cysteinyl-[protein] + L-methionine | cytosol | - | c0203 | -
methionine aminopeptidase | an N-terminal-L-methionyl-glycyl-[protein] + H2O -> an N-terminal glycyl-[protein] + L-methionine | cytosol | - | c0203 | -
methionine aminopeptidase | an N-terminal-L-methionyl-L-seryl-[protein] + H2O -> an N-terminal L-seryl-[protein] + L-methionine | cytosol | - | c0203 | -
methionine aminopeptidase | an N-terminal-L-methionyl-L-threonyl-[protein] + H2O -> an N-terminal L-threonyl-[protein] + L-methionine | cytosol | - | c0203 | -
methionine aminopeptidase | an N-terminal-L-methionyl-L-valyl-[protein] + H2O -> an N-terminal L-valyl-[protein] + L-methionine | cytosol | - | c0203 | -